Glycerophospholipid metabolism in Mycobacterium canettii CIPT 140060008
Subsystem of Path2Models BMID000000142460, a genome-scale metabolic model of Mycobacterium canettii CIPT 140060008. It holds 16 reactions and 20 genes.
The model assigns no subsystems; reactions are grouped by the KEGG pathway of their KEGG reaction, so a group may be only a fragment of its pathway. Arrows are two-way because the pipeline did not curate directions.

1. CDP-diacylglycerol:L-serine 3-phosphatidyltransferase, EC 2.7.8.8
   H(+) + CMP + 3-sn-phosphatidyl-L-serine ⇌ a CDP-diacylglycerol + L-serine  (intracellular)
   Genes: BN44_10480
   KEGG R01800

2. CTP:phosphatidate cytidyltransferase, EC 2.7.7.41
   H(+) + diphosphate(3-) + a CDP-diacylglycerol ⇌ H(+) + a 1,2-diacylglycerol-3-phosphate + CTP(3-)  (intracellular)
   Genes: BN44_60354
   KEGG R01799

3. acyl-CoA:1-acyl-sn-glycerol-3-phosphate 2-O-acyltransferase, EC 2.3.1.51
   a 1,2-diacylglycerol-3-phosphate + CoA ⇌ 1-acyl-sn-glycerol 3-phosphate + acyl-CoA  (intracellular)
   Genes: BN44_50117
   KEGG R02241

4. acyl-CoA:sn-glycerol-3-phosphate 1-O-acyltransferase, EC 2.3.1.15
   CoA + 1-acyl-sn-glycerol 3-phosphate ⇌ acyl-CoA + sn-glycerol 3-phosphate(2-)  (intracellular)
   Genes: BN44_20114 or BN44_50468
   KEGG R00851

5. Phosphatidylglycerol cholinephosphohydrolase, EC 3.1.4.3
   H2O + sn-glycerol 3-phosphate(2-) ⇌ H(+) + 1,2-diacyl-sn-glycerol + sn-glycerol 3-phosphate(2-)  (intracellular)
   Genes: BN44_40004 or BN44_50315 or BN44_50316 or BN44_50317
   KEGG R02027

6. Phosphatidylcholine cholinephosphohydrolase, EC 3.1.4.3
   H(+) + choline phosphate + 1,2-diacyl-sn-glycerol ⇌ a 1,2-diacyl-sn-glycero-3-phosphocholine + H2O  (intracellular)
   Genes: BN44_40004 or BN44_50315 or BN44_50316 or BN44_50317
   KEGG R01312

7. Phosphatidylethanolamine ethanolaminephosphohydrolase, EC 3.1.4.3
   H2O + sn-glycero-3-phosphoethanolamine zwitterion ⇌ phosphoethanolamine + 1,2-diacyl-sn-glycerol  (intracellular)
   Genes: BN44_40004 or BN44_50315 or BN44_50316 or BN44_50317
   KEGG R02052

8. sn-Glycero-3-phosphoethanolamine glycerophosphohydrolase, EC 3.1.4.2, 3.1.4.46
   H2O + sn-glycero-3-phosphoethanolamine zwitterion ⇌ H(+) + ethanolamine + sn-glycerol 3-phosphate(2-)  (intracellular)
   Genes: BN44_10355 or BN44_120257
   KEGG R01470

9. L-1-phosphatidylethanolamine:L-serine phosphatidyltransferase, EC 2.7.8.29
   ethanolamine + 3-sn-phosphatidyl-L-serine ⇌ sn-glycero-3-phosphoethanolamine zwitterion + L-serine  (intracellular)
   Genes: BN44_10481
   KEGG R07376

10. Phsophatidyl-L-serine carboxy-lyase, EC 4.1.1.65
   H(+) + 3-sn-phosphatidyl-L-serine ⇌ CO(2) + sn-glycero-3-phosphoethanolamine zwitterion  (intracellular)
   Genes: BN44_10481
   KEGG R02055

11. sn-Glycerol-3-phosphate:NAD+ 2-oxidoreductase, EC 1.1.1.261, 1.1.1.8, 1.1.1.94
   H(+) + NADH(2-) + glycerone phosphate ⇌ sn-glycerol 3-phosphate(2-) + NAD(+)  (intracellular)
   Genes: BN44_10625 or BN44_60465
   KEGG R00842

12. sn-Glycerol-3-phosphate:NADP+ 2-oxidoreductase, EC 1.1.1.261, 1.1.1.94
   H(+) + NADPH + glycerone phosphate ⇌ NADP(+) + sn-glycerol 3-phosphate(2-)  (intracellular)
   Genes: BN44_10625 or BN44_60465
   KEGG R00844

13. sn-Glycerol-3-phosphate:(acceptor) 2-oxidoreductase, EC 1.1.5.3, 1.1.99.5
   H(+) + sn-glycerol 3-phosphate(2-) + FAD ⇌ H(+) + FADH2 + glycerone phosphate  (intracellular)
   Genes: BN44_50192 or BN44_70093
   KEGG R00848

14. sn-Glycero-3-phosphocholine glycerophosphohydrolase, EC 3.1.4.2, 3.1.4.46
   H2O + L-alpha-glycerophosphocholine ⇌ H(+) + sn-glycerol 3-phosphate(2-) + choline  (intracellular)
   Genes: BN44_10355 or BN44_120257
   KEGG R01030

15. CDP-diacylglycerol:sn-glycerol-3-phosphate 3-phosphatidyltransferase, EC 2.7.8.5
   H(+) + CMP + 3-(3-sn-phosphatidyl)-sn-glycerol 1-phosphate ⇌ a CDP-diacylglycerol + sn-glycerol 3-phosphate(2-)  (intracellular)
   Genes: BN44_40082 or BN44_60075 or BN44_60206
   KEGG R01801

16. CDP-diacylglycerol phosphatidylhydrolase, EC 3.6.1.26
   H2O + a CDP-diacylglycerol ⇌ 2 H(+) + a 1,2-diacylglycerol-3-phosphate + CMP  (intracellular)
   Genes: BN44_50233
   KEGG R01797

Genes: BN44_10480, BN44_50117, BN44_20114, BN44_50468, BN44_40004, BN44_50315, BN44_50316, BN44_50317, BN44_10355, BN44_120257, BN44_10625, BN44_60465, BN44_50192, BN44_70093, BN44_60354, BN44_10481, BN44_50233, BN44_40082, BN44_60075, BN44_60206